Sulfur metabolism in Lactococcus lactis subsp. cremoris (strain SK11)
Subsystem of Path2Models BMID000000141638, a genome-scale metabolic model of Lactococcus lactis subsp. cremoris (strain SK11). It holds 2 reactions and 3 genes.
The model assigns no subsystems; reactions are grouped by the KEGG pathway of their KEGG reaction, so a group may be only a fragment of its pathway. Arrows are two-way because the pipeline did not curate directions.

1. O3-acetyl-L-serine:hydrogen-sulfide 2-amino-2-carboxyethyltransferase, EC 2.5.1.47, 2.5.1.49, 2.5.1.65, 4.2.99.8
   acetate + L-cysteine zwitterion ⇌ O-acetyl-L-serine zwitterion + hydrogen sulfide  (intracellular)
   Genes: LACR_0537 or LACR_0832

2. acetyl-CoA:L-serine O-acetyltransferase, EC 2.3.1.30
   CoA + O-acetyl-L-serine zwitterion ⇌ acetyl-CoA(4-) + L-serine  (intracellular)
   Genes: LACR_2045